Metabolic pathways - Salvia splendens (scarlet sage) (part 12 of 15)
KEGG pathway sspl01100
Organism: Salvia splendens (scarlet sage) (Eukaryotes > Plants > Eudicots > Mint family)
Projected from a reference pathway through KEGG orthologs, so not all of it need apply to this organism.

Further reactions:
* O-Phospho-L-serine <=> L-Cysteine. O-Phospho-L-serine + Hydrogen sulfide <=> L-Cysteine + Orthophosphate (R07274, EC 2.5.1.47). Catalysed by cysteine synthase: 121756353, 121759473, 121775211, 121777331, 121783916, 121790104, 121805422, 121808716, 121809370, 121809637.
* N-Formyl-4-amino-5-aminomethyl-2-methylpyrimidine <=> 4-Amino-5-aminomethyl-2-methylpyrimidine. N-Formyl-4-amino-5-aminomethyl-2-methylpyrimidine + H2O <=> 4-Amino-5-aminomethyl-2-methylpyrimidine + Formate (R11313, EC 3.5.1.-). Catalysed by formylaminopyrimidine deformylase / aminopyrimidine aminohydrolase: 121775909.
* 4-Amino-5-aminomethyl-2-methylpyrimidine <=> 4-Amino-5-hydroxymethyl-2-methylpyrimidine. 4-Amino-5-aminomethyl-2-methylpyrimidine + H2O <=> 4-Amino-5-hydroxymethyl-2-methylpyrimidine + Ammonia (R09993, EC 3.5.99.-). Catalysed by formylaminopyrimidine deformylase / aminopyrimidine aminohydrolase: 121775909; thiamine phosphate phosphatase / amino-HMP aminohydrolase: 121752127, 121783582, 121794392, 121798646.
* Androstenedione <=> 5alpha-Androstane-3,17-dione. 5alpha-Androstane-3,17-dione + NADP+ <=> Androstenedione + NADPH + H+ (R10242, EC 1.3.1.22). Catalysed by 3-oxo-5-alpha-steroid 4-dehydrogenase 3 / polyprenol reductase: 121775542, 121775989, 121790496.
* Estrone <=> Estradiol-17beta. Estradiol-17beta + NAD+ <=> Estrone + NADH + H+ (R02352, EC 1.1.1.62). Catalysed by 17beta-estradiol 17-dehydrogenase / very-long-chain 3-oxoacyl-CoA reductase: KCR2 (121798865), 121805183, 121809271, 121809272.
* Estriol <=> 16alpha-Hydroxyestrone. Estriol + NAD+ <=> 16alpha-Hydroxyestrone + NADH + H+ (R04681, EC 1.1.1.62). Catalysed by 17beta-estradiol 17-dehydrogenase / very-long-chain 3-oxoacyl-CoA reductase: KCR2, 121805183, 121809271, 121809272.
* Estriol <=> 16alpha-Hydroxyestrone. Estriol + NADP+ <=> 16alpha-Hydroxyestrone + NADPH + H+ (R04682, EC 1.1.1.62). Catalysed by 17beta-estradiol 17-dehydrogenase / very-long-chain 3-oxoacyl-CoA reductase: KCR2, 121805183, 121809271, 121809272.
* Estrone <=> Estradiol-17beta. Estradiol-17beta + NADP+ <=> Estrone + NADPH + H+ (R02353, EC 1.1.1.62). Catalysed by 17beta-estradiol 17-dehydrogenase / very-long-chain 3-oxoacyl-CoA reductase: KCR2, 121805183, 121809271, 121809272.
* Thymidine <=> dTMP. ATP + Thymidine <=> ADP + dTMP (R01567, EC 2.7.1.21). Catalysed by thymidine kinase: 121777722, 121783760, 121786180.
* dTMP <=> dTDP. dTDP + H2O <=> dTMP + Orthophosphate (R02092, EC 3.6.1.5). Catalysed by apyrase: 121794828, 121798092; apyrase: 121744475, 121775175, 121775216, 121775276, 121776092, 121777520, 121790147.
* dTDP <=> dTTP. dTTP + H2O <=> dTDP + Orthophosphate (R02095, EC 3.6.1.5). Catalysed by apyrase: 121794828, 121798092; apyrase: 121744475, 121775175, 121775216, 121775276, 121776092, 121777520, 121790147.
* dTTP <=> dTMP. dTTP + H2O <=> dTMP + Diphosphate (R11323, EC 3.6.1.9). Catalysed by ectonucleotide pyrophosphatase/phosphodiesterase family member 1/3: 121748759, 121752257, 121791656, 121804739, 121805192.
* Thymidine <=> dTMP. dTMP + H2O <=> Thymidine + Orthophosphate (R01569, EC 3.1.3.5, 3.1.3.89). Catalysed by 5'/3'-nucleotidase: 121767157, 121772248, 121776232, 121783813, 121797171, 121797408, 121801177, 121805122, 121808637, 121809763; 5'-deoxynucleotidase: 121769361, 121799397.
* 8-Amino-7-oxononanoate <=> 7,8-Diaminononanoate. Spermidine + 8-Amino-7-oxononanoate <=> N-(3-Aminopropyl)-4-aminobutanal + 7,8-Diaminononanoate (R13517, EC 2.6.1.127). Catalysed by bifunctional dethiobiotin synthetase / spermidine---8-amino-7-oxononanoate transaminase: 121741893, 121745617.
* 7,8-Diaminononanoate <=> 8-Amino-7-(carboxyamino)nonanoate. 7,8-Diaminononanoate + CO2 <=> 8-Amino-7-(carboxyamino)nonanoate (R12933, EC 6.3.3.3). Catalysed by bifunctional dethiobiotin synthetase / spermidine---8-amino-7-oxononanoate transaminase: 121741893, 121745617.
* Biotin <=> Biotinyl-5'-AMP. ATP + Biotin <=> Diphosphate + Biotinyl-5'-AMP (R01074, EC 6.3.4.10, 6.3.4.11, 6.3.4.15, 6.3.4.9). Catalysed by biotin---protein ligase: 121786473, 121811335.
* Biotinyl-5'-AMP <=> Holo-[carboxylase]. Biotinyl-5'-AMP + Apo-[carboxylase] <=> AMP + Holo-[carboxylase] (R05145, EC 6.3.4.10, 6.3.4.11, 6.3.4.15, 6.3.4.9). Catalysed by biotin---protein ligase: 121786473, 121811335.
* Allantoate <=> (S)-Ureidoglycine. Allantoate + H2O <=> (S)-Ureidoglycine + Ammonia + CO2 (R02423, EC 3.5.3.9). Catalysed by allantoate deiminase: 121768655, 121771044, 121776001.
* (S)-Ureidoglycine <=> (S)-Ureidoglycolate. (S)-Ureidoglycine + H2O <=> (S)-Ureidoglycolate + Ammonia (R05554, EC 3.5.3.26). Catalysed by (S)-ureidoglycine aminohydrolase: 121753531, 121758529.
* (S)-Ureidoglycolate <=> Ammonia + Glyoxylate. (S)-Ureidoglycolate + H2O <=> Glyoxylate + 2 Ammonia + CO2 (R00469, EC 3.5.1.116). Catalysed by ureidoglycolate amidohydrolase: UAH (121777564).
* Urea <=> HCO3-. Urea + 2 H2O <=> HCO3- + 2 Ammonia (R13420, EC 3.5.1.5). Catalysed by urease: 121798652.
* HCO3- <=> CO2. HCO3- + H+ <=> CO2 + H2O (R10092, EC 4.2.1.1). Catalysed by carbonic anhydrase: 121753795, 121753881, 121755477, 121759679, 121768152, 121772520, 121774134, 121776460, 121779824, 121782426, 121788337, 121789467, 121794719, 121798248, 121802060, 121805926, 121806618; carbonic anhydrase: 121741139, 121743902, 121746816, 121749247, 121751535, 121758996, 121762632, 121765939, 121769007, 121771224, 121776422, 121778918, 121785712, 121790121, 121791536, 121791541, 121791676, 121792168, 121793003, 121793926, 121798033.
* ADP-glucose <=> D-Glucose 1-phosphate. ADP-glucose + H2O <=> AMP + D-Glucose 1-phosphate (R00951, EC 3.6.1.21). Catalysed by ADP-sugar diphosphatase: 121796402.
* Starch <=> Dextrin. Starch <=> Dextrin + Maltose (R02112, EC 3.2.1.1, 3.2.1.2). Catalysed by alpha-amylase: 121754335, 121754454, 121756356, 121758561, 121759393, 121792834, 121792835, 121794803, 121798122, 121806890; beta-amylase: 121744870, 121750098, 121753566, 121766396, 121771800, 121779797, 121781107, 121789133, 121792550, 121797265, 121797452, 121799734, 121800712.
* Maltodextrin <=> Maltose. Maltodextrin + H2O <=> Maltose (R11262, EC 3.2.1.1, 3.2.1.2). Catalysed by alpha-amylase: 121754335, 121754454, 121756356, 121758561, 121759393, 121792834, 121792835, 121794803, 121798122, 121806890; beta-amylase: 121744870, 121750098, 121753566, 121766396, 121771800, 121779797, 121781107, 121789133, 121792550, 121797265, 121797452, 121799734, 121800712.
* Maltose <=> D-Glucose. Maltose + H2O <=> 2 D-Glucose (R00028, EC 3.2.1.20). Catalysed by alpha-glucosidase: 121768881.
* Maltose <=> D-Glucose. Amylose + n D-Glucose <=> n Maltose (R05196, EC 2.4.1.25). Catalysed by 4-alpha-glucanotransferase: 121748479, 121752360, 121765242.
* 6-Pyruvoyltetrahydropterin <=> 6-Lactoyl-5,6,7,8-tetrahydropterin. 6-Lactoyl-5,6,7,8-tetrahydropterin + NADP+ <=> 6-Pyruvoyltetrahydropterin + NADPH + H+ (R04285, EC 1.1.1.184). Catalysed by carbonyl reductase 1: 121740804, 121746225, 121774579, 121774683, 121776992, 121779618, 121781911, 121788314, 121805066.
* 7,8-Dihydrobiopterin <=> Sepiapterin. 7,8-Dihydrobiopterin + NADP+ <=> Sepiapterin + NADPH + H+ (R02975, EC 1.1.1.184). Catalysed by carbonyl reductase 1: 121740804, 121746225, 121774579, 121774683, 121776992, 121779618, 121781911, 121788314, 121805066.
* 4a-Hydroxytetrahydrobiopterin <=> Dihydrobiopterin. 4a-Hydroxytetrahydrobiopterin <=> Dihydrobiopterin + H2O (R04734, EC 4.2.1.96). Catalysed by 4a-hydroxytetrahydrobiopterin dehydratase: 121743349, 121802288, 121808209.
* Naringenin <=> Naringenin 7-O-beta-D-glucoside. Naringenin 7-O-beta-D-glucoside + H2O <=> Naringenin + beta-D-Glucose (R13081, EC 3.2.1.21). Catalysed by beta-glucosidase: 121741741, 121741874, 121742417, 121743403, 121744975, 121745358, 121777637, 121785908, 121787021, 121789002, 121790667, 121792137, 121798952, 121811189; beta-glucosidase: 121784928, 121787436, 121802210, 121809533.
* Apigenin <=> Luteolin. Apigenin + [Reduced NADPH---hemoprotein reductase] + Oxygen <=> Luteolin + [Oxidized NADPH---hemoprotein reductase] + H2O (R06537, EC 1.14.14.82). Catalysed by flavonoid 3'-monooxygenase: TT7.
* Apigenin <=> Naringenin. Naringenin + [Reduced NADPH---hemoprotein reductase] + Oxygen <=> Apigenin + [Oxidized NADPH---hemoprotein reductase] + 2 H2O (R12278, EC 1.14.19.76). Catalysed by flavone synthase II: 121740953, 121743927.
* Tyramine <=> 4-Hydroxyphenylacetaldehyde. Tyramine + H2O + Oxygen <=> 4-Hydroxyphenylacetaldehyde + Ammonia + Hydrogen peroxide (R02382, EC 1.4.3.21). Catalysed by primary-amine oxidase: 121741046, 121742352, 121743652, 121745155, 121748467, 121783690, 121787762, 121797409, 121798223, 121799691.
* Very-long-chain acyl-CoA <=> Very-long-chain trans-2,3-dehydroacyl-CoA. Very-long-chain acyl-CoA + NADP+ <=> Very-long-chain trans-2,3-dehydroacyl-CoA + NADPH + H+ (R10828, EC 1.3.1.93). Catalysed by very-long-chain enoyl-CoA reductase: 121761128.
* 1,3-Diaminopropane <=> 3-Aminopropanal. 1,3-Diaminopropane + Oxygen + H2O <=> 3-Aminopropanal + Ammonia + Hydrogen peroxide (R03139, EC 1.4.3.21). Catalysed by primary-amine oxidase: 121741046, 121742352, 121743652, 121745155, 121748467, 121783690, 121787762, 121797409, 121798223, 121799691.
* (S)-4-Hydroxymandelonitrile <=> Dhurrin. Dhurrin + H2O <=> (S)-4-Hydroxymandelonitrile + beta-D-Glucose (R10035, EC 3.2.1.21). Catalysed by beta-glucosidase: 121744353, 121760369, 121762720, BGLU40, BGLU41, 121783325, 121786638; beta-glucosidase: 121741741, 121741874, 121742417, 121743403, 121744975, 121745358, 121777637, 121785908, 121787021, 121789002, 121790667, 121792137, 121798952, 121811189; beta-glucosidase: 121784928, 121787436, 121802210, 121809533.
* Sphinganine <=> Sphinganine 1-phosphate. ATP + Sphinganine <=> ADP + Sphinganine 1-phosphate (R02976, EC 2.7.1.91). Catalysed by sphingosine kinase: 121745176.
* Sphinganine 1-phosphate <=> Ethanolamine phosphate. Sphinganine 1-phosphate <=> Ethanolamine phosphate + Hexadecanal (R02464, EC 4.1.2.27). Catalysed by sphinganine-1-phosphate aldolase: DPL1, 121806199.
* Sphinganine <=> Dihydroceramide. Dihydroceramide + H2O <=> Fatty acid + Sphinganine (R06518, EC 3.5.1.23). Catalysed by dihydroceramidase: 121775533, 121776576, 121793566, 121800486, 121803665, 121807196; neutral ceramidase: 121746433, 121762300, 121785708, 121796727.
* Dihydroceramide <=> Phytoceramide. Dihydroceramide + 2 Ferrocytochrome b5 + Oxygen + 2 H+ <=> Phytoceramide + 2 Ferricytochrome b5 + H2O (R06526, EC 1.14.18.5). Catalysed by sphinganine C4-monooxygenase: 121755058, 121755478, 121757533, 121767232, 121770850, 121802247, 121806359.
* Sphinganine <=> Phytosphingosine. Sphinganine + 2 Ferrocytochrome b5 + Oxygen + 2 H+ <=> Phytosphingosine + 2 Ferricytochrome b5 + H2O (R06525, EC 1.14.18.5). Catalysed by sphinganine C4-monooxygenase: 121755058, 121755478, 121757533, 121767232, 121770850, 121802247, 121806359.
* Phytosphingosine <=> Phytoceramide. Phytoceramide + H2O <=> Fatty acid + Phytosphingosine (R06528, EC 3.5.1.23). Catalysed by neutral ceramidase: 121746433, 121762300, 121785708, 121796727.
* N-Acylsphingosine <=> Ceramide 1-phosphate. ATP + N-Acylsphingosine <=> ADP + Ceramide 1-phosphate (R01495, EC 2.7.1.138). Catalysed by ceramide kinase: 121782865.
* N-Acylsphingosine <=> Glucosylceramide. Glucosylceramide + H2O <=> D-Glucose + N-Acylsphingosine (R01498, EC 3.2.1.45). Catalysed by non-lysosomal glucosylceramidase: 121754741, 121759006, 121772147, 121775198, 121777402, 121808237.
* S-(Hydroxymethyl)glutathione <=> S-Formylglutathione. S-(Hydroxymethyl)glutathione + NAD+ <=> S-Formylglutathione + NADH + H+ (R06983, EC 1.1.1.284). Catalysed by S-(hydroxymethyl)glutathione dehydrogenase / alcohol dehydrogenase: 121752836, 121759132, 121762742, 121765085, 121780543, 121792682, 121793313, 121793395, 121793403, 121793419.
* S-Formylglutathione <=> Formate. S-Formylglutathione + H2O <=> Formate + Glutathione (R00527, EC 3.1.2.12). Catalysed by S-formylglutathione hydrolase: 121796639, 121798762.
* (GlcNAc)2 (Man)5 (Asn)1 <=> (GlcNAc)3 (Man)5 (Asn)1. UDP-N-acetyl-D-glucosamine + G00012 <=> UDP + G00013 (R05983, EC 2.4.1.101). Catalysed by alpha-1,3-mannosyl-glycoprotein beta-1,2-N-acetylglucosaminyltransferase: 121747318, 121750195.
* D-Galacturonate <=> 1-Phospho-alpha-D-galacturonate. ATP + D-Galacturonate <=> ADP + 1-Phospho-alpha-D-galacturonate (R01980, EC 2.7.1.44). Catalysed by galacturonokinase: 121796193.
* Molybdoenzyme molybdenum cofactor <=> Thio-molybdenum cofactor. Molybdoenzyme molybdenum cofactor + L-Cysteine + Reduced acceptor + H+ <=> Thio-molybdenum cofactor + L-Alanine + H2O + Acceptor (R11583, EC 2.8.1.9). Catalysed by molybdenum cofactor sulfurtransferase: 121755847, 121759606.
* Dopamine <=> 3,4-Dihydroxyphenylacetaldehyde. Dopamine + H2O + Oxygen <=> 3,4-Dihydroxyphenylacetaldehyde + Ammonia + Hydrogen peroxide (R04300, EC 1.4.3.21). Catalysed by primary-amine oxidase: 121741046, 121742352, 121743652, 121745155, 121748467, 121783690, 121787762, 121797409, 121798223, 121799691.
* gamma-L-Glutamyl-L-cysteine <=> 5-Oxoproline + L-Cysteine (R02743, EC 4.3.2.9). Catalysed by gamma-glutamylcyclotransferase, plant: 121746164, 121751589, 121753706, 121758269, 121779078, 121780432, 121780781, 121784005.
* 5-Oxoproline <=> L-Glutamate. ATP + 5-Oxoproline + 2 H2O <=> ADP + Orthophosphate + L-Glutamate (R00251, EC 3.5.2.9). Catalysed by 5-oxoprolinase (ATP-hydrolysing): 121747714, 121751630.
* Propanoate <=> Propanoyl-CoA. ATP + Propanoate + CoA <=> AMP + Diphosphate + Propanoyl-CoA (R00925, EC 6.2.1.1). Catalysed by acetyl-CoA synthetase: 121756780, 121762092, 121765323.
* D-Tagatose 6-phosphate <=> D-Tagatose 1,6-bisphosphate. D-Tagatose 6-phosphate + ATP <=> D-Tagatose 1,6-bisphosphate + ADP (R03236, EC 2.7.1.11). Catalysed by 6-phosphofructokinase 1: 121742266, 121745247, 121746791, 121750930, 121752383, 121772211, 121775131, 121775699, PFK2, 121779995, 121782093, 121782404, 121804592, 121806379.
* D-Tagatose 6-phosphate <=> D-Tagatose 1,6-bisphosphate. CTP + D-Tagatose 6-phosphate <=> CDP + D-Tagatose 1,6-bisphosphate (R03237, EC 2.7.1.11). Catalysed by 6-phosphofructokinase 1: 121742266, 121745247, 121746791, 121750930, 121752383, 121772211, 121775131, 121775699, PFK2, 121779995, 121782093, 121782404, 121804592, 121806379.
* D-Tagatose 6-phosphate <=> D-Tagatose 1,6-bisphosphate. UTP + D-Tagatose 6-phosphate <=> UDP + D-Tagatose 1,6-bisphosphate (R03238, EC 2.7.1.11). Catalysed by 6-phosphofructokinase 1: 121742266, 121745247, 121746791, 121750930, 121752383, 121772211, 121775131, 121775699, PFK2, 121779995, 121782093, 121782404, 121804592, 121806379.
* D-Tagatose 6-phosphate <=> D-Tagatose 1,6-bisphosphate. ITP + D-Tagatose 6-phosphate <=> IDP + D-Tagatose 1,6-bisphosphate (R03239, EC 2.7.1.11). Catalysed by 6-phosphofructokinase 1: 121742266, 121745247, 121746791, 121750930, 121752383, 121772211, 121775131, 121775699, PFK2, 121779995, 121782093, 121782404, 121804592, 121806379.
* 1D-myo-Inositol 1,4-bisphosphate <=> myo-Inositol 4-phosphate. 1D-myo-Inositol 1,4-bisphosphate + H2O <=> myo-Inositol 4-phosphate + Orthophosphate (R03393, EC 3.1.3.57). Catalysed by 3'(2'), 5'-bisphosphate nucleotidase / inositol polyphosphate 1-phosphatase: 121768751, 121772384.
* myo-Inositol 4-phosphate <=> myo-Inositol. myo-Inositol 4-phosphate + H2O <=> myo-Inositol + Orthophosphate (R01186, EC 3.1.3.25). Catalysed by myo-inositol-1(or 4)-monophosphatase: 121768897, 121772263; inositol-phosphate phosphatase / L-galactose 1-phosphate phosphatase: 121773348, 121777073, 121788306, 121789369, 121804509; inositol-phosphate phosphatase / L-galactose 1-phosphate phosphatase / histidinol-phosphatase: 121749700, 121753114.
* D-myo-Inositol 1,4,5-trisphosphate <=> 1D-myo-Inositol 1,3,4,5-tetrakisphosphate. 1D-myo-Inositol 1,3,4,5-tetrakisphosphate + H2O <=> D-myo-Inositol 1,4,5-trisphosphate + Orthophosphate (R03434, EC 3.1.3.62). Catalysed by multiple inositol-polyphosphate phosphatase / 2,3-bisphosphoglycerate 3-phosphatase: 121744254, 121761912.
* 1D-myo-Inositol 1,3,4,5-tetrakisphosphate <=> 1D-myo-Inositol 1,3,4-trisphosphate. ATP + 1D-myo-Inositol 1,3,4-trisphosphate <=> ADP + 1D-myo-Inositol 1,3,4,5-tetrakisphosphate (R03428, EC 2.7.1.159). Catalysed by inositol-1,3,4-trisphosphate 5/6-kinase / inositol-tetrakisphosphate 1-kinase: 121753902, 121755376, 121756259, 121756342, 121756925, 121758710, 121758885, 121760261, 121761943, 121763585, 121763625, 121788447, 121792786, 121793016, 121803245, 121809138; inositol-1,3,4-trisphosphate 5/6-kinase: 121762695, 121764622.
* D-myo-Inositol 1,4,5-trisphosphate <=> 1D-myo-Inositol 1,4,5,6-tetrakisphosphate. ATP + D-myo-Inositol 1,4,5-trisphosphate <=> ADP + 1D-myo-Inositol 1,4,5,6-tetrakisphosphate (R05800, EC 2.7.1.151). Catalysed by inositol-polyphosphate multikinase: 121741193, 121744570, 121779384, 121780991, 121788318.
* 1D-myo-Inositol 1,4,5,6-tetrakisphosphate <=> 1D-myo-Inositol 1,3,4,5,6-pentakisphosphate. ATP + 1D-myo-Inositol 1,4,5,6-tetrakisphosphate <=> ADP + 1D-myo-Inositol 1,3,4,5,6-pentakisphosphate (R05801, EC 2.7.1.151). Catalysed by inositol-polyphosphate multikinase: 121741193, 121744570, 121779384, 121780991, 121788318.
* 1D-myo-Inositol 3-phosphate <=> myo-Inositol. ATP + myo-Inositol <=> ADP + 1D-myo-Inositol 3-phosphate (R07279, EC 2.7.1.64). Catalysed by 1D-myo-inositol 3-kinase: 121762935, 121763467.
* Agmatine <=> N-Carbamoylputrescine. Agmatine + H2O <=> N-Carbamoylputrescine + Ammonia (R01416, EC 3.5.3.12). Catalysed by agmatine deiminase: 121747457, 121761002, 121786089.
* N-Carbamoylputrescine <=> Putrescine. N-Carbamoylputrescine + H2O <=> Putrescine + CO2 + Ammonia (R01152, EC 3.5.1.53). Catalysed by N-carbamoylputrescine amidase: 121740824, 121744000, 121773881, 121775965.
* 4-Aminobutyraldehyde <=> 4-Aminobutanoate. 4-Aminobutyraldehyde + NADP+ + H2O <=> 4-Aminobutanoate + NADPH + H+ (R01986, EC 1.2.1.3). Catalysed by aldehyde dehydrogenase (NAD+): 121748310, 121755808, 121756856, 121758725, 121762588, 121767169, 121769907, 121774679, 121777234, 121781063, 121786119, 121787403, 121801245, 121801869, 121811165; aldehyde dehydrogenase family 7 member A1: 121769176, 121772143, 121789974, 121797122, 121801193.
* 4-Aminobutyraldehyde <=> 4-Aminobutanoate. 4-Aminobutyraldehyde + NAD+ + H2O <=> 4-Aminobutanoate + NADH + H+ (R02549, EC 1.2.1.3). Catalysed by aldehyde dehydrogenase (NAD+): 121748310, 121755808, 121756856, 121758725, 121762588, 121767169, 121769907, 121774679, 121777234, 121781063, 121786119, 121787403, 121801245, 121801869, 121811165; aldehyde dehydrogenase family 7 member A1: 121769176, 121772143, 121789974, 121797122, 121801193.
* N-Methylputrescine <=> 1-Methylpyrrolinium. N-Methylputrescine + Oxygen + H+ <=> 1-Methylpyrrolinium + Hydrogen peroxide + Ammonia (R04027, EC 1.4.3.21). Catalysed by primary-amine oxidase: 121741046, 121742352, 121743652, 121745155, 121748467, 121783690, 121787762, 121797409, 121798223, 121799691.
* Spermidine <=> 1,3-Diaminopropane + 4-Aminobutyraldehyde. Spermidine + Oxygen + H2O <=> 1,3-Diaminopropane + 4-Aminobutyraldehyde + Hydrogen peroxide (R01914, EC 1.5.3.14). Catalysed by polyamine oxidase: 121748844, 121753565, 121757953.
* Spermidine <=> Putrescine. Spermidine + Oxygen + H2O <=> Putrescine + 3-Aminopropanal + Hydrogen peroxide (R09077, EC 1.5.3.17). Catalysed by polyamine oxidase: 121742052, 121744847, 121755793, 121758703, 121785048, 121785220, 121786259, 121787529.
* 3,4-Dihydroxymandelaldehyde <=> 3,4-Dihydroxyphenylethyleneglycol. 3,4-Dihydroxyphenylethyleneglycol + NAD+ <=> 3,4-Dihydroxymandelaldehyde + NADH + H+ (R04880, EC 1.1.1.1). Catalysed by alcohol dehydrogenase: 121755631, 121759310, 121766618, 121784688; S-(hydroxymethyl)glutathione dehydrogenase / alcohol dehydrogenase: 121752836, 121759132, 121762742, 121765085, 121780543, 121792682, 121793313, 121793395, 121793403, 121793419; alcohol dehydrogenase class-P: 121785827, 121804377, 121805478.
* L-Glutamate 5-semialdehyde <=> L-Glutamate. L-Glutamate 5-semialdehyde + NAD+ + H2O <=> L-Glutamate + NADH + H+ (R00245, EC 1.2.1.88). Catalysed by 1-pyrroline-5-carboxylate dehydrogenase: 121748612, 121748673, 121787251.
* 3'-Phosphoadenylyl sulfate <=> Adenylyl sulfate. 3'-Phosphoadenylyl sulfate + H2O <=> Adenylyl sulfate + Orthophosphate (R00508, EC 3.1.3.7). Catalysed by 3'(2'), 5'-bisphosphate nucleotidase: 121773513, 121775318, 121776292, 121777186, 121788621, 121804540, 121808735; 3'(2'), 5'-bisphosphate nucleotidase / inositol polyphosphate 1-phosphatase: 121768751, 121772384.
* alpha-D-Galactose 1-phosphate <=> UDP-alpha-D-galactose. UTP + alpha-D-Galactose 1-phosphate <=> Diphosphate + UDP-alpha-D-galactose (R00502, EC 2.7.7.64). Catalysed by UDP-sugar pyrophosphorylase: 121783004, 121785967, 121810605.
* UDP-L-arabinose <=> UDP-L-arabinofuranose (R09009, EC 5.4.99.30). Catalysed by reversibly glycosylated polypeptide / UDP-arabinopyranose mutase: 121746496, 121748158, 121748556, 121750120, 121754554, 121760317, 121762220, 121763428, 121766120, 121768070, 121771999, 121786072, 121797168, 121798023.
* Arabinan <=> L-Arabinose. Arabinan + H2O <=> Arabinan + L-Arabinose (R01762, EC 3.2.1.55). Catalysed by alpha-L-arabinofuranosidase: 121748297, 121753336.
* UDP-D-galacturonate <=> Pectin. n UDP-D-galacturonate <=> n UDP + Pectin (R05191, EC 2.4.1.43). Catalysed by alpha-1,4-galacturonosyltransferase: 121741445, 121741929, 121742210, 121744559, 121744749, 121745015, 121746535, 121747127, 121749655, 121749784, 121751624, 121753642, 121755456, 121760120, 121761902, 121763748, 121776610, 121784846, 121786127, 121787340, 121787979, 121788646, 121792060, 121792749, 121792932, 121808479.
* Lactose <=> alpha-D-Glucose + D-Galactose. Lactose + H2O <=> alpha-D-Glucose + D-Galactose (R01678, EC 3.2.1.23). Catalysed by beta-galactosidase: 121805518, 121808278; beta-galactosidase: 121794204, 121797769.
* UDP-alpha-D-galactose <=> alpha-D-Galactosyl-(1->3)-1D-myo-inositol. UDP-alpha-D-galactose + myo-Inositol <=> UDP + alpha-D-Galactosyl-(1->3)-1D-myo-inositol (R01192, EC 2.4.1.123). Catalysed by inositol 3-alpha-galactosyltransferase: 121744472, 121754947, 121755472, 121758868, 121759665, 121767136, 121770763, 121788983, 121790112, 121792300, 121798242, 121799455, 121804177, 121804178, 121806461, 121810059.
* alpha-D-Galactosyl-(1->3)-1D-myo-inositol <=> Raffinose. alpha-D-Galactosyl-(1->3)-1D-myo-inositol + Sucrose <=> myo-Inositol + Raffinose (R02411, EC 2.4.1.82). Catalysed by raffinose synthase: 121748449, 121748599, 121748639, 121748659, 121751627, 121752156, 121752191, 121752931, 121753762, 121756808, 121759327, 121769043, 121771462, 121775006, 121775990, 121788577, 121794293, 121798738.
* Raffinose <=> Sucrose. Raffinose + H2O <=> D-Galactose + Sucrose (R01103, EC 3.2.1.22). Catalysed by alpha-galactosidase: 121744484, 121754182, 121759716, 121760935, 121761809, 121764846, 121764868, 121767652, 121770714, 121801966, 121806604.
* Raffinose <=> Melibiose. Raffinose + H2O <=> Melibiose + D-Fructose (R02410, EC 3.2.1.26). Catalysed by beta-fructofuranosidase: 121742377, 121745631, 121747686, 121747925, 121767410, 121771897, 121789403, 121792160, 121793891, 121794200, 121798260, 121799861, 121801405.
* Melibiose <=> D-Glucose. Melibiose + H2O <=> D-Galactose + D-Glucose (R01101, EC 3.2.1.22). Catalysed by alpha-galactosidase: 121744484, 121754182, 121759716, 121760935, 121761809, 121764846, 121764868, 121767652, 121770714, 121801966, 121806604.
* Raffinose <=> Stachyose. alpha-D-Galactosyl-(1->3)-1D-myo-inositol + Raffinose <=> myo-Inositol + Stachyose (R03418, EC 2.4.1.67). Catalysed by stachyose synthetase: 121743083, 121780836, 121790692, 121796059, 121799182, 121805591.
* Stachyose <=> D-Gal alpha 1->6D-Gal alpha 1->6D-Glucose. Stachyose + H2O <=> D-Gal alpha 1->6D-Gal alpha 1->6D-Glucose + D-Fructose (R03635, EC 3.2.1.26). Catalysed by beta-fructofuranosidase: 121742377, 121745631, 121747686, 121747925, 121767410, 121771897, 121789403, 121792160, 121793891, 121794200, 121798260, 121799861, 121801405.
* D-Gal alpha 1->6D-Gal alpha 1->6D-Glucose <=> D-Galactose. D-Gal alpha 1->6D-Gal alpha 1->6D-Glucose + H2O <=> D-Galactose + Melibiose (R05549, EC 3.2.1.22). Catalysed by alpha-galactosidase: 121744484, 121754182, 121759716, 121760935, 121761809, 121764846, 121764868, 121767652, 121770714, 121801966, 121806604.
* Raffinose <=> Stachyose. Stachyose + H2O <=> Raffinose + D-Galactose (R03634, EC 3.2.1.22). Catalysed by alpha-galactosidase: 121744484, 121754182, 121759716, 121760935, 121761809, 121764846, 121764868, 121767652, 121770714, 121801966, 121806604.
* 1-Alkyl-2-acylglycerol <=> 1-Alkyl-2-acylglycerophosphoethanolamine. CDP-ethanolamine + 1-Alkyl-2-acylglycerol <=> CMP + 1-Alkyl-2-acylglycerophosphoethanolamine (R06364, EC 2.7.8.1). Catalysed by ethanolaminephosphotransferase: 121794937, 121797992.
* sn-Glycerol 3-phosphate <=> Glycerol. sn-Glycerol 3-phosphate + H2O <=> Glycerol + Orthophosphate (R00841, EC 3.1.3.21). Catalysed by (DL)-glycerol-3-phosphatase: 121749600, 121750343.
* sn-Glycerol 3-phosphate <=> Glycerone phosphate. sn-Glycerol 3-phosphate + NAD+ <=> Glycerone phosphate + NADH + H+ (R00842, EC 1.1.1.8). Catalysed by glycerol-3-phosphate dehydrogenase (NAD+): 121745585, 121789950, 121798761, 121802366, 121805544, 121807049, 121807302, 121810867.
* sn-Glycerol 3-phosphate <=> Glycerol. ATP + Glycerol <=> ADP + sn-Glycerol 3-phosphate (R00847, EC 2.7.1.30). Catalysed by glycerol kinase: 121746806, 121752318.
* sn-Glycerol 3-phosphate <=> Glycerone phosphate. sn-Glycerol 3-phosphate + FAD <=> Glycerone phosphate + FADH2 (R00848, EC 1.1.5.3). Catalysed by glycerol-3-phosphate dehydrogenase: 121746917, 121752319, 121779447.
* 2-Acetyl-1-alkyl-sn-glycero-3-phosphocholine <=> 1-Organyl-2-lyso-sn-glycero-3-phosphocholine. Acetyl-CoA + 1-Organyl-2-lyso-sn-glycero-3-phosphocholine <=> CoA + 2-Acetyl-1-alkyl-sn-glycero-3-phosphocholine (R03437, EC 2.3.1.67). Catalysed by lysophosphatidylcholine acyltransferase / lyso-PAF acetyltransferase: 121755316, 121757391, 121761925, 121765413, 121784831, 121795830, 121799497, 121809493; lysophospholipid acyltransferase: 121796330, 121800126.
* 1-Organyl-2-lyso-sn-glycero-3-phosphocholine <=> 1-Radyl-2-acyl-sn-glycero-3-phosphocholine. Acyl-CoA + 1-Organyl-2-lyso-sn-glycero-3-phosphocholine <=> CoA + 1-Radyl-2-acyl-sn-glycero-3-phosphocholine (R03438, EC 2.3.1.23). Catalysed by lysophosphatidylcholine acyltransferase / lyso-PAF acetyltransferase: 121755316, 121757391, 121761925, 121765413, 121784831, 121795830, 121799497, 121809493.
* 1-Organyl-2-lyso-sn-glycero-3-phosphocholine <=> 1-Radyl-2-acyl-sn-glycero-3-phosphocholine. 1-Radyl-2-acyl-sn-glycero-3-phosphocholine + H2O <=> 1-Organyl-2-lyso-sn-glycero-3-phosphocholine + Carboxylate (R07387, EC 3.1.1.4). Catalysed by secretory phospholipase A2: 121779565, 121780922, 121783492, 121787954; TAG lipase / steryl ester hydrolase / phospholipase A2 / LPA acyltransferase: 121749697, 121753038, 121753082.
* 1,2-Diacyl-sn-glycerol <=> Phosphatidate. ATP + 1,2-Diacyl-sn-glycerol <=> ADP + Phosphatidate (R02240, EC 2.7.1.107). Catalysed by diacylglycerol kinase (ATP): 121741775, 121746885, 121748507, 121749047, 121750397, 121752358, 121758157, 121760161, 121779764, 121780111, 121782251, 121785737, 121789601, 121791056, 121804960, 121805973.
* 1,2-Diacyl-3-beta-D-galactosyl-sn-glycerol <=> 1,2-Diacyl-sn-glycerol. UDP-alpha-D-galactose + 1,2-Diacyl-sn-glycerol <=> UDP + 1,2-Diacyl-3-beta-D-galactosyl-sn-glycerol (R02691, EC 2.4.1.46). Catalysed by 1,2-diacylglycerol 3-beta-galactosyltransferase: 121748721, 121751961, 121752090, 121783436, 121801630, 121805604, 121808305.
* 1,2-Diacyl-sn-glycerol <=> Triacylglycerol. Phospholipid + 1,2-Diacyl-sn-glycerol <=> Lysophospholipid + Triacylglycerol (R05333, EC 2.3.1.158). Catalysed by phospholipid:diacylglycerol acyltransferase: 121744432, 121745022, 121767668, 121790702, 121794181, 121797749, 121811371, 121811380.
* 1,2-Diacyl-3-beta-D-galactosyl-sn-glycerol <=> Digalactosyl-diacylglycerol. 1,2-Diacyl-3-beta-D-galactosyl-sn-glycerol + UDP-alpha-D-galactose <=> Digalactosyl-diacylglycerol + UDP (R04469, EC 2.4.1.241). Catalysed by digalactosyldiacylglycerol synthase: DGD1 (121747529), 121759924.
* 1,2-Diacyl-3-beta-D-galactosyl-sn-glycerol <=> 1,2-Diacyl-3-O-[beta-D-galactosyl-(1->6)-beta-D-galactosyl]-sn-glycerol. 2 1,2-Diacyl-3-beta-D-galactosyl-sn-glycerol <=> 1,2-Diacyl-3-O-[beta-D-galactosyl-(1->6)-beta-D-galactosyl]-sn-glycerol + 1,2-Diacyl-sn-glycerol (R04472, EC 2.4.1.184). Catalysed by galactolipid galactosyltransferase: 121797461.
* (6E)-8-Hydroxygeraniol <=> (6E)-8-Oxogeranial. (6E)-8-Hydroxygeraniol + 2 NADP+ <=> (6E)-8-Oxogeranial + 2 NADPH + 2 H+ (R08499, EC 1.1.1.324). Catalysed by 8-hydroxygeraniol dehydrogenase: 121760094, 121767408, 121768607, 121770429, 121770797, 121772668, 121781933, 121783176, 121783317, 121784594, 121784595, 121784596, 121784598, 121785111, 121785252, 121785270, 121785512, 121785680, 121787553, 121787593.
* Geranyl diphosphate <=> (-)-Camphene. Geranyl diphosphate <=> (-)-Camphene + Diphosphate (R09972, EC 4.2.3.117). Catalysed by (-)-camphene/tricyclene/(4S)-limonene/myrcene synthase: 121755010.
* delta-Carotene <=> epsilon-Carotene (R07840, EC 5.5.1.18). Catalysed by lycopene epsilon-cyclase: 121748905, 121752194, 121806356.
* 3-(Methylthio)propanoate <=> 1,2-Dihydroxy-5-(methylthio)pent-1-en-3-one. 1,2-Dihydroxy-5-(methylthio)pent-1-en-3-one + Oxygen <=> 3-(Methylthio)propanoate + Formate + CO (R07363, EC 1.13.11.53). Catalysed by 1,2-dihydroxy-3-keto-5-methylthiopentene dioxygenase: 121759559, 121759569, 121782944, 121784870, 121794118.
* Phytic acid <=> 1-Diphosinositol pentakisphosphate. ATP + Phytic acid <=> ADP + 1-Diphosinositol pentakisphosphate (R05799, EC 2.7.4.24). Catalysed by inositol-hexakisphosphate/diphosphoinositol-pentakisphosphate 1-kinase: 121748655, 121767214, 121772169.
* 5-PP-InsP5 <=> 1D-myo-Inositol 1,5-bis(diphosphate) 2,3,4,6-tetrakisphosphate. ATP + 5-PP-InsP5 <=> ADP + 1D-myo-Inositol 1,5-bis(diphosphate) 2,3,4,6-tetrakisphosphate (R08964, EC 2.7.4.24). Catalysed by inositol-hexakisphosphate/diphosphoinositol-pentakisphosphate 1-kinase: 121748655, 121767214, 121772169.
* Pelargonidin <=> Pelargonidin 3-O-glucoside + UDP. Pelargonidin + UDP-glucose <=> Pelargonidin 3-O-glucoside + UDP (R06534, EC 2.4.1.115). Catalysed by anthocyanidin 3-O-glucosyltransferase: 121788781, 121788785, 121794192, 121797198.
